# Peroxisome - Corynebacterium sp. NML98-0116
KEGG pathway corn04146
Organism: Corynebacterium sp. NML98-0116 (Prokaryotes > Bacteria > Actinomycetota > Corynebacterium)
Genes are placed on KEGG's reference pathway by orthology. The organism may not use every step.
Only part of this genome's gene assignments is listed here.
Class: Cellular Processes > Transport and catabolism

## Genes
* BJP05_08385: isocitrate dehydrogenase (NADP(+)) [K00031; EC 1.1.1.42]
* BJP05_02765: long-chain fatty acid--CoA ligase [K01897; EC 6.2.1.3]
* BJP05_09130: fatty-acid--CoA ligase [K01897; EC 6.2.1.3]
* BJP05_09600: long-chain fatty acid--CoA ligase [K01897; EC 6.2.1.3]
* BJP05_09605: long-chain fatty acid--CoA ligase [K01897; EC 6.2.1.3]
* BJP05_07940: hypothetical protein [K03426; EC 3.6.1.22]
* BJP05_09950: catalase [K03781; EC 1.11.1.6]
* BJP05_00795: superoxide dismutase [K04564; EC 1.15.1.1]
